One subsystem of Path2Models BMID000000141825, a genome-scale metabolic model of Sphingobacterium sp. (strain 21): 3 reactions and 1 gene.
The model assigns no subsystems; reactions are grouped by the KEGG pathway of their KEGG reaction, so a group may be only a fragment of its pathway. Arrows are two-way because the pipeline did not curate directions.

1. R08042, EC 1.-.-.-
   H2O + 2-hydroxylamino-4,6-dinitrotoluene + 2 NAD(+) <=> 2 H(+) + 2 NADH(2-) + 2,4,6-trinitrotoluene  (intracellular)
   Genes: Sph21_4854

2. R08017, EC 1.-.-.-
   2 H(+) + 2 NADH(2-) + 2,4,6-trinitrotoluene <=> 4-hydroxylamino-2,6-dinitrotoluene + H2O + 2 NAD(+)  (intracellular)
   Genes: Sph21_4854

3. R08014, EC 1.-.-.-, 1.7.1.-
   2 H(+) + 2,4,6-trinitrotoluene + 2 NADPH <=> 4-hydroxylamino-2,6-dinitrotoluene + H2O + 2 NADP(+)  (intracellular)
   Genes: Sph21_4854

Subsystem: Nitrotoluene degradation